Galactose metabolism in Clostridium sp. M62/1
Subsystem of Clostridium sp M62/1 (cgj-tang/MAMBO_MCMC_run), a genome-scale metabolic model of Clostridium sp. M62/1. It holds 3 reactions and 3 genes.
The model file names no subsystems; reactions are grouped by the subsystem or pathway that their identifiers have in BiGG, VMH, KEGG or MetaCyc, so a group may be only a fragment of its pathway.

1. Raffinose galactohydrolase (RAFGH), EC 3.2.1.22
   Water + Raffinose → D-Galactose + Sucrose  (cytosol)
   Genes: 0000000.0.peg.524

2. galactokinase (GALK), EC 2.7.1.6
   ATP + D-Galactose → ADP + (2R,3R,4S,5R,6R)-3,4,5-trihydroxy-6-(hydroxymethyl)oxan-2-yl phosphate + proton  (cytosol)
   Genes: 0000000.0.peg.866

3. galactose-1-phosphate uridylyltransferase (GALT), EC 2.7.7.12
   (2R,3R,4S,5R,6R)-3,4,5-trihydroxy-6-(hydroxymethyl)oxan-2-yl phosphate + proton + UTP ⇌ Diphosphate + UDP-D-galactose(2-)  (cytosol)
   Genes: 0000000.0.peg.2512

Genes: 0000000.0.peg.866, 0000000.0.peg.2512, 0000000.0.peg.524